One subsystem of AGORA2 Escherichia coli p0305293 3, a genome-scale metabolic model of Escherichia coli p0305293 3, version 2.01: 28 reactions and 17 genes.

- 2-Octaprenyl-3-methyl-6-methoxy-1,4-benzoquinone + Nicotinamide adenine dinucleotide phosphate - reduced + O2 => Water + Nicotinamide adenine dinucleotide phosphate + 2-Octaprenyl-3-methyl-5-hydroxy-6-methoxy-1,4-benzoquinone in the cytosol. oxidoreductase (EC 1.14.13.-), encoded by 1116091.3.1043_16.peg. MetaNetX MNXR60025.
- S-Adenosyl-L-methionine + 2-Octaprenyl-3-methyl-5-hydroxy-6-methoxy-1,4-benzoquinone <=> S-Adenosyl-L-homocysteine + Ubiquinone-8 in the cytosol. 3-demethylubiquinone-9 3-o-methyltransferase (EC 2.1.1.64), encoded by 1116091.3.2800_11.peg or 1116091.3.2800_11.peg. MetaNetX MNXR85363.
- S-Adenosyl-L-homocysteine + Menaquinol 7 + Nicotinamide adenine dinucleotide phosphate => 2-Demethylmenaquinone 7 + S-Adenosyl-L-methionine + Nicotinamide adenine dinucleotide phosphate - reduced in the cytosol. S-adenosylmethione,2-demthylmenaquinone methyltransferase (menaquinone 7), no gene assigned. MetaNetX MNXR93929.
- 2-Demethylmenaquinone 7 + Carbon dioxide + Nicotinamide adenine dinucleotide - reduced + Diphosphate => 1,4-Dihydroxy-2-naphthoate + all-trans-Heptaprenyl diphosphate + Nicotinamide adenine dinucleotide in the cytosol. 1,4-dihydroxy-2-naphthoate polyprenyltransferase (EC 2.5.1.74), no gene assigned. MetaNetX MNXR79883.
- 1,4-Dihydroxy-2-naphthoate + all-trans-Octaprenyl diphosphate => 2-Demethylmenaquinone 8 + Carbon dioxide + proton + Diphosphate in the cytosol. 1,4-dihydroxy-2-naphthoate octaprenyltransferase, encoded by 1116091.3.4599.peg.
- 2-Demethylmenaquinone 8 + S-Adenosyl-L-methionine <=> S-Adenosyl-L-homocysteine + proton + Menaquinone 8 in the cytosol. S-adenosylmethione:2-demthylmenaquinone methyltransferase (menaquinone 8), encoded by 1116091.3.4483.peg. MetaNetX MNXR68360.
- 1,4-Dihydroxy-2-naphthoate + proton + all-trans-Octaprenyl diphosphate => 2-Demethylmenaquinol 8 + Carbon dioxide + Diphosphate in the cytosol. 1,4-dihydroxy-2-naphthoate octaprenyltransferase (EC 2.5.1.74), no gene assigned. MetaNetX MNXR55224.
- 2-Demethylmenaquinol 8 + S-Adenosyl-L-methionine => S-Adenosyl-L-homocysteine + proton + Menaquinol 8 in the cytosol. S-adenosylmethione:2-demthylmenaquinole methyltransferase (menaquinone 8) (EC 2.1.1.163), no gene assigned. MetaNetX MNXR710.
- 2-Octaprenyl-3-methyl-5-hydroxy-6-methoxy-1,4-benzoquinol + S-Adenosyl-L-methionine => S-Adenosyl-L-homocysteine + proton + Ubiquinol-8 in the cytosol. 3-Dimethylubiquinonol 3-methyltransferase (EC 2.1.1.64), no gene assigned. MetaNetX MNXR1632.
- 2-Octaprenyl-6-hydroxyphenol + S-Adenosyl-L-methionine => 2-Octaprenyl-6-methoxyphenol + S-Adenosyl-L-homocysteine + proton in the cytosol. 2-octaprenyl-6-hydroxyphenol methylase (EC 2.1.1.222, 2.1.1.64), encoded by 1116091.3.2800_11.peg or 1116091.3.2800_11.peg. MetaNetX MNXR3953.
- 2-Octaprenyl-6-methoxyphenol + O2 => 2-Octaprenyl-6-methoxy-1,4-benzoquinone + Water in the cytosol. 2-octaprenyl-6-methoxyphenol hydroxylase (EC 1.14.13.-), encoded by 1116091.3.3486.peg. MetaNetX MNXR80794.
- 2-Octaprenyl-6-methoxyphenol + 2 ATP + 3 Water + Nicotinamide adenine dinucleotide => 2-Octaprenyl-6-methoxy-1,4-benzoquinol + 2 ADP + 3 proton + Nicotinamide adenine dinucleotide - reduced + 2 hydrogenphosphate in the cytosol. 2-octaprenyl-6-methoxyphenol hydroxylase (anaerobic) (EC 1.14.13.-), no gene assigned.
- 2-Octaprenyl-6-methoxy-1,4-benzoquinol + S-Adenosyl-L-methionine => 2-Octaprenyl-3-methyl-6-methoxy- 1,4-benzoquinol + S-Adenosyl-L-homocysteine + proton in the cytosol. 2-Octaprenyl-6-methoxy-benzoquinol methylase (EC 2.1.1.201), no gene assigned. MetaNetX MNXR69584.
- 2-Octaprenyl-3-methyl-6-methoxy- 1,4-benzoquinol + 2 ATP + 3 Water + Nicotinamide adenine dinucleotide => 2-Octaprenyl-3-methyl-5-hydroxy-6-methoxy-1,4-benzoquinol + 2 ADP + 3 proton + Nicotinamide adenine dinucleotide - reduced + 2 hydrogenphosphate in the cytosol. 2-Octaprenyl-3-methyl-6-methoxy-1,4-benzoquinol hydroxylase (anaerobic) (EC 1.14.13.-), no gene assigned. MetaNetX MNXR69587.
- chorismate => 4-hydroxybenzoate + Pyruvate in the cytosol. Chorismate pyruvate lyase (EC 4.1.3.40), encoded by 1116091.3.4710_1.peg. MetaNetX MNXR1161.
- 4-hydroxybenzoate + all-trans-Octaprenyl diphosphate => 3-Octaprenyl-4-hydroxybenzoate + Diphosphate in the cytosol. Hydroxybenzoate octaprenyltransferase (EC 2.5.1.39), encoded by 1116091.3.4711_4.peg. MetaNetX MNXR55621.
- 3-Octaprenyl-4-hydroxybenzoate + proton => 2-Octaprenylphenol + Carbon dioxide in the cytosol. Octaprenyl-hydroxybenzoate decarboxylase (EC 4.1.1.-), encoded by 1116091.3.4491_6.peg. MetaNetX MNXR3978.
- 2-Octaprenylphenol + proton + Nicotinamide adenine dinucleotide phosphate - reduced + O2 => 2-Octaprenyl-6-hydroxyphenol + Water + Nicotinamide adenine dinucleotide phosphate in the cytosol. R04987 (EC 1.14.13.-), encoded by 1116091.3.3485.peg. MetaNetX MNXR15867.
- 2-Octaprenylphenol + 2 ATP + 3 Water + Nicotinamide adenine dinucleotide => 2-Octaprenyl-6-hydroxyphenol + 2 ADP + 3 proton + Nicotinamide adenine dinucleotide - reduced + 2 hydrogenphosphate in the cytosol. 2-Octaprenylphenol hydroxylase (anaerobic), no gene assigned. MetaNetX MNXR3981.
- 2-Oxoglutarate + proton + Isochorismate <=> 2-Succinyl-6-hydroxy-2,4-cyclohexadiene-1-carboxylate + Carbon dioxide + Pyruvate in the cytosol. 2 succinyl 6 hydroxy 2 4 cyclohexadiene 1 carboxylate synthase (EC 4.2.99.20, 2.2.1.9), no gene assigned. MetaNetX MNXR27537.
- 2-Succinyl-6-hydroxy-2,4-cyclohexadiene-1-carboxylate => Water + o-Succinylbenzoate in the cytosol. O-succinylbenzoate-CoA synthase (EC 4.2.1.-), encoded by 1116091.3.2828.peg. MetaNetX MNXR4945.
- ATP + Coenzyme A + o-Succinylbenzoate => AMP + Diphosphate + O-Succinylbenzoyl-CoA in the cytosol. o-succinylbenzoate-CoA ligase (EC 6.2.1.26), encoded by 1116091.3.2827.peg. MetaNetX MNXR4944.
- proton + O-Succinylbenzoyl-CoA => 1,4-Dihydroxy-2-naphthoyl-CoA + Water in the cytosol. 1,4-dihydroxy-2-naphthoyl-CoA synthase, encoded by ECP03052933_RS14355.
- 1,4-Dihydroxy-2-naphthoyl-CoA + Water => Coenzyme A + 1,4-Dihydroxy-2-naphthoate + proton in the cytosol. 1,4-dihydroxy-2-naphthoyl-CoA hydrolase, encoded by 1116091.3.2232.peg.
- O-Succinylbenzoyl-CoA => Coenzyme A + 1,4-Dihydroxy-2-naphthoate in the cytosol. naphthoate synthase (EC 4.1.3.36), encoded by 1116091.3.2829.peg. MetaNetX MNXR3857.
- chorismate <=> Isochorismate in the cytosol. isochorismate synthase (EC 5.4.99.6), encoded by 1116091.3.2832.peg. MetaNetX MNXR3070.
- 2-Oxoglutarate + proton + Isochorismate => 2-Succinyl-5-enolpyruvyl-6-hydroxy-3-cyclohexene-1-carboxylate + Carbon dioxide in the cytosol. 2-succinyl-5-enolpyruvyl-6-hydroxy-3-cyclohexene-1-carboxylic-acid synthase (EC 2.2.1.9), encoded by 1116091.3.2831.peg. MetaNetX MNXR57284.
- 2-Succinyl-5-enolpyruvyl-6-hydroxy-3-cyclohexene-1-carboxylate => 2-Succinyl-6-hydroxy-2,4-cyclohexadiene-1-carboxylate + Pyruvate in the cytosol. 2-succinyl-6-hydroxy-2,4-cyclohexadiene-1-carboxylate synthase (EC 4.2.99.20), encoded by 1116091.3.2830.peg. MetaNetX MNXR57288.

Subsystem: Ubiquinone and other terpenoid-quinone biosynthesis